diethylphosphate degradation in an organism or community that the file does not name
Subsystem of AC (cumbof/muODE), a genome-scale metabolic model of an organism or community that the file does not name. It holds 5 reactions and 1 gene.

reaction | equation | compartment | EC | gene rule | PMID
rxn00743_c0: Glycerone phosphate phosphohydrolase (alkaline optimum) | H2O + Glycerone-phosphate → Phosphate + Glycerone | cytosol | 3.1.3.1 | - | -
rxn01539_c0: thiamin monophosphate phosphohydrolase | H2O + Thiamine phosphate → Phosphate + Thiamin | cytosol | 3.1.3.100 | CP102254_1_2415 | -
rxn02166_c0: 4-Nitrophenyl phosphate phosphohydrolase | H2O + 4-Nitrophenyl phosphate → Phosphate + PNP | cytosol | 3.1.3.1 | - | -
rxn03167_c0: 2-Amino-4-hydroxy-6-(erythro-1,2,3-trihydroxypropyl) dihydropteridine triphosphate phosphohydrolase (alkaline optimum) | 3 H2O + 7,8-Dihydroneopterin 3'-triphosphate → 3 Phosphate + 2 H+ + Dihydroneopterin | cytosol | 3.1.3.1 | - | -
rxn25123_c0: alkaline phosphatase | H2O + ethylphosphate → Phosphate + Ethanol | cytosol | 3.1.3.1 | - | -